Path2Models BMID000000140239: Valine, leucine and isoleucine degradation
Organism: Pseudomonas fluorescens (strain Pf-5 / ATCC BAA-477)
34 reactions and 58 genes.
The model assigns no subsystems; reactions are grouped by the KEGG pathway of their KEGG reaction, so a group may be only a fragment of its pathway. Arrows are two-way because the pipeline did not curate directions.

- acetoacetate + succinyl-CoA(5-) <-> acetoacetyl-CoA(4-) + succinate(2-) in the intracellular. succinyl-CoA:acetoacetate CoA-transferase (EC 2.8.3.5), encoded by PFL_2322 or PFL_2323.
- CoA + acetoacetyl-CoA(4-) <-> 2 acetyl-CoA(4-) in the intracellular. Acetyl-CoA:acetyl-CoA C-acetyltransferase (EC 2.3.1.16, 2.3.1.9), encoded by PFL_0706 or PFL_1478 or PFL_1835 or PFL_2321 or PFL_2942 or PFL_3066 or PFL_3644 or PFL_4330 or PFL_5283.
- acetoacetate + acetyl-CoA(4-) <-> (3S)-3-hydroxy-3-methylglutaryl-CoA(5-) in the intracellular. (S)-3-hydroxy-3-methylglutaryl-CoA acetoacetate-lyase (acetyl-CoA-forming) (EC 4.1.3.4), encoded by PFL_3934.
- H2O + 3-methylglutaconyl-CoA <-> (3S)-3-hydroxy-3-methylglutaryl-CoA(5-) in the intracellular. (S)-3-Hydroxy-3-methylglutaryl-CoA hydro-lyase (trans-3-methylglutaconyl-CoA-forming) (EC 4.2.1.18), encoded by PFL_3938.
- CoA + 2-methylacetoacetyl-CoA(4-) <-> acetyl-CoA(4-) + propionyl-CoA(4-) in the intracellular. acetyl-CoA:propanoyl-CoA 2-C-acetyltransferase (EC 2.3.1.16, 2.3.1.9), encoded by PFL_1941.
- CoA + NAD(+) + (S)-methylmalonate semialdehyde <-> NADH(2-) + CO(2) + propionyl-CoA(4-) in the intracellular. (S)-Methylmalonate semialdehyde:NAD+ oxidoreductase (CoA-propanoylating) (EC 1.2.1.27), encoded by PFL_0734 or PFL_0747.
- 2 H(+) + (S)-3-methyl-2-oxovalerate + Thiamine diphosphate <-> CO(2) + 2-Methyl-1-hydroxybutyl-TPP in the intracellular. R07603 (EC 1.2.4.4), encoded by PFL_2533 or PFL_2534 or PFL_0268 or PFL_1720 or PFL_2531 or PFL_2532.
- H(+) + [Dihydrolipoyllysine-residue (2-methylpropanoyl)transferase] S-(2-methylbutanoyl)dihydrolipoyllysine + Thiamine diphosphate <-> 2-Methyl-1-hydroxybutyl-TPP + Enzyme N6-(lipoyl)lysine in the intracellular. R07604 (EC 1.2.4.4), encoded by PFL_2533 or PFL_2534 or PFL_0268 or PFL_1720 or PFL_2531 or PFL_2532.
- H(+) + NADH(2-) + Enzyme N6-(lipoyl)lysine <-> dihydrolipoylprotein + NAD(+) in the intracellular. enzyme N6-(dihydrolipoyl)lysine:NAD+ oxidoreductase (EC 1.8.1.4), encoded by PFL_0268 or PFL_1720 or PFL_2531 or PFL_1718 or PFL_1719 or PFL_2532 or PFL_2533 or PFL_2534 or PFL_0508 or PFL_0509 or PFL_2170 or PFL_2171 or PFL_2172 or PFL_3975 or PFL_3977.
- dihydrolipoylprotein + 2-methylbutanoyl-CoA <-> CoA + [Dihydrolipoyllysine-residue (2-methylpropanoyl)transferase] S-(2-methylbutanoyl)dihydrolipoyllysine in the intracellular. (S)-2-methylbutanoyl-CoA:enzyme N6-(dihydrolipoyl)lysine S-(2-methylbutanoyl)transferase (EC 2.3.1.168), encoded by PFL_2532 or PFL_0268 or PFL_1720 or PFL_2531 or PFL_2533 or PFL_2534.
- dihydrolipoylprotein + isobutyryl-CoA <-> CoA + [Dihydrolipoyllysine-residue (2-methylpropanoyl)transferase] S-(2-methylpropanoyl)dihydrolipoyllysine in the intracellular. 2-methylpropanoyl-CoA:enzyme N6-(dihydrolipoyl)lysine S-(2-methylpropanoyl)transferase (EC 2.3.1.168), encoded by PFL_2532.
- H(+) + [Dihydrolipoyllysine-residue (2-methylpropanoyl)transferase] S-(2-methylpropanoyl)dihydrolipoyllysine + Thiamine diphosphate <-> 2-Methyl-1-hydroxypropyl-TPP + Enzyme N6-(lipoyl)lysine in the intracellular. R07600 (EC 1.2.4.4), encoded by PFL_2533 or PFL_2534.
- 2 H(+) + 3-methyl-2-oxobutanoate + Thiamine diphosphate <-> CO(2) + 2-Methyl-1-hydroxypropyl-TPP in the intracellular. R07599 (EC 1.2.4.4), encoded by PFL_2533 or PFL_2534.
- 2 H(+) + 4-methyl-2-oxopentanoate + Thiamine diphosphate <-> CO(2) + 3-Methyl-1-hydroxybutyl-TPP in the intracellular. R07601 (EC 1.2.4.4), encoded by PFL_2533 or PFL_2534.
- H(+) + [Dihydrolipoyllysine-residue (2-methylpropanoyl)transferase] S-(3-methylbutanoyl)dihydrolipoyllysine + Thiamine diphosphate <-> 3-Methyl-1-hydroxybutyl-TPP + Enzyme N6-(lipoyl)lysine in the intracellular. R07602 (EC 1.2.4.4), encoded by PFL_2533 or PFL_2534.
- dihydrolipoylprotein + isovaleryl-CoA <-> CoA + [Dihydrolipoyllysine-residue (2-methylpropanoyl)transferase] S-(3-methylbutanoyl)dihydrolipoyllysine in the intracellular. 3-methylbutanoyl-CoA:enzyme N6-(dihydrolipoyl)lysine S-(3-methylbutanoyl)transferase (EC 2.3.1.168), encoded by PFL_2532.
- H2O + (3R)-beta-leucine zwitterion + NAD(+) <-> H(+) + NADH(2-) + NH4(+) + 3-oxo-4-methylpentanoate in the intracellular. (3R)-beta-leucine:NAD+ oxidoreductase(deaminating) (EC 1.4.1.9), encoded by PFL_0973.
- H(+) + NADH(2-) + NH4(+) + 4-methyl-2-oxopentanoate <-> L-leucine zwitterion + H2O + NAD(+) in the intracellular. L-leucine:NAD+ oxidoreductase (deaminating) (EC 1.4.1.9), encoded by PFL_0973 or PFL_2530.
- 4-methyl-2-oxopentanoate + L-glutamate <-> L-leucine zwitterion + 2-oxoglutarate in the intracellular. L-Leucine:2-oxoglutarate aminotransferase (EC 2.6.1.42, 2.6.1.6, 2.6.1.67), encoded by PFL_2530 or PFL_0973.
- 3-methyl-2-oxobutanoate + L-glutamate <-> L-valine zwitterion + 2-oxoglutarate in the intracellular. L-Valine:2-oxoglutarate aminotransferase (EC 2.6.1.42, 2.6.1.6), encoded by PFL_2530 or PFL_0973 or PFL_4247.
- 2-oxoglutarate + L-isoleucine zwitterion <-> (S)-3-methyl-2-oxovalerate + L-glutamate in the intracellular. L-Isoleucine:2-oxoglutarate aminotransferase (EC 2.6.1.42, 2.6.1.67), encoded by PFL_2530 or PFL_0973.
- H2O + L-isoleucine zwitterion + dioxygen <-> NH4(+) + hydrogen peroxide + (S)-3-methyl-2-oxovalerate in the intracellular. L-Isoleucine:oxygen oxidoreductase (deaminating) (EC 1.4.3.2), encoded by PFL_2530.
- H(+) + NADH(2-) + NH4(+) + 3-methyl-2-oxobutanoate <-> L-valine zwitterion + H2O + NAD(+) in the intracellular. L-Valine:NAD+ oxidoreductase(deaminating) (EC 1.4.1.23, 1.4.1.9), encoded by PFL_0973 or PFL_2530 or PFL_4247.
- 3-hydroxy-2-isobutyrate + NAD(+) <-> H(+) + NADH(2-) + (S)-methylmalonate semialdehyde in the intracellular. 3-Hydroxy-2-methylpropanoate:NAD+ oxidoreductase (EC 1.1.1.31, 1.1.1.35), encoded by PFL_1836 or PFL_1940 or PFL_0748 or PFL_1303 or PFL_2928 or PFL_3346.
- H2O + NAD(+) + (S)-methylmalonate semialdehyde <-> 2 H(+) + NADH(2-) + methylmalonate(2-) in the intracellular. (S)-Methylmalonate semialdehyde:NAD+ oxidoreductase (EC 1.2.1.3), encoded by PFL_0596 or PFL_0801 or PFL_2222 or PFL_3475 or PFL_3648 or PFL_5469.
- H(+) + NADH(2-) + 2-methylacetoacetyl-CoA(4-) <-> (2S,3S)-3-hydroxy-2-methylbutanoyl-CoA(4-) + NAD(+) in the intracellular. (2S,3S)-3-hydroxy-2-methylbutanoyl-CoA:NAD+ oxidoreductase (EC 1.1.1.178, 1.1.1.35), encoded by PFL_1836 or PFL_1940.
- H2O + 2-methylbut-2-enoyl-CoA <-> (2S,3S)-3-hydroxy-2-methylbutanoyl-CoA(4-) in the intracellular. (2S,3S)-3-Hydroxy-2-methylbutanoyl-CoA hydro-liase (EC 4.2.1.17), encoded by PFL_1836 or PFL_1840 or PFL_1940 or PFL_3064 or PFL_3267.
- L-alanine zwitterion + (S)-methylmalonate semialdehyde <-> (S)-3-aminoisobutyric acid zwitterion + pyruvate in the intracellular. L-Alanine:3-oxopropanoate aminotransferase (EC 2.6.1.18), encoded by PFL_0733.
- H(+) + ADP + phosphate + 3-methylglutaconyl-CoA <-> ATP + 3-methylbut-2-enoyl-CoA + bicarbonate in the intracellular. 3-Methylcrotonoyl-CoA:carbon-dioxide ligase (ADP-forming) (EC 6.4.1.4), encoded by PFL_3937 or PFL_3939.
- H2O + 3-methylbut-2-enoyl-CoA <-> 3-hydroxyisovaleryl-CoA in the intracellular. 3-Hydroxyisopentyl-CoA hydro-lyase (EC 4.2.1.17), encoded by PFL_1836 or PFL_1840 or PFL_1940 or PFL_3064 or PFL_3267.
- H(+) + isovaleryl-CoA + FAD <-> H(+) + FADH2 + 3-methylbut-2-enoyl-CoA in the intracellular. 3-methylbutanoyl-CoA:(acceptor) 2,3-oxidoreductase (EC 1.3.8.4, 1.3.8.7, 1.3.99.10, 1.3.99.3), encoded by PFL_3936 or PFL_1908 or PFL_2648 or PFL_3931 or PFL_5084.
- H2O + methacrylyl-CoA <-> (S)-3-hydroxyisobutyryl-CoA in the intracellular. (S)-3-Hydroxyisobutyryl-CoA hydro-lyase (EC 4.2.1.17), encoded by PFL_1836 or PFL_1840 or PFL_1940 or PFL_3064 or PFL_3267.
- AH2 + methacrylyl-CoA <-> isobutyryl-CoA + an oxidized electron acceptor in the intracellular. 2-methylpropanoyl-CoA:(acceptor) 2,3-oxidoreductase (EC 1.3.8.1, 1.3.8.7, 1.3.99.-, 1.3.99.12), encoded by PFL_1908 or PFL_2648 or PFL_3931 or PFL_5084 or PFL_0494.
- AH2 + 2-methylbut-2-enoyl-CoA <-> 2-methylbutanoyl-CoA + an oxidized electron acceptor in the intracellular. (S)-2-methylbutanoyl-CoA:acceptor 2,3-oxidoreductase (EC 1.3.8.1, 1.3.8.7, 1.3.99.12, 1.3.99.2, 1.3.99.3), encoded by PFL_1908 or PFL_2648 or PFL_3931 or PFL_5084 or PFL_0494.